A KEGG organism pathway
Organism: Populus euphratica (Euphrates poplar) (Eukaryotes > Plants > Eudicots > Willow family) (part 1 of 6)
Projected from a reference pathway through KEGG orthologs, so not all of it need apply to this organism.

## Reaction sequence 1 (genes listed for only part of it)
1) (S)-2,3-Epoxysqualene <=> Cycloartenol (R03200, EC 5.4.99.8). Catalysed by cycloartenol synthase: 105120889, 105122514, 105122515, 105130440.
2) Cycloartenol <=> 24-Methylidenecycloartanol. Cycloartenol + S-Adenosyl-L-methionine <=> 24-Methylidenecycloartanol + S-Adenosyl-L-homocysteine (R07481, EC 2.1.1.41). Catalysed by sterol 24-C-methyltransferase: 105117376, SMT1 (105126337), 105131854, 105141731.
3) 24-Methylidenecycloartanol <=> 3beta-Hydroxy-4beta,14alpha-dimethyl-9beta,19-cyclo-5alpha-ergost-24(24(1))-en-4alpha-carboxylate. 24-Methylidenecycloartanol + 6 Ferrocytochrome b5 + 3 Oxygen + 6 H+ <=> 3beta-Hydroxy-4beta,14alpha-dimethyl-9beta,19-cyclo-5alpha-ergost-24(24(1))-en-4alpha-carboxylate + 6 Ferricytochrome b5 + 4 H2O (R12377, EC 1.14.18.10). Catalysed by plant 4,4-dimethylsterol C-4alpha-methyl-monooxygenase: 105128938, 105132225, 105132487.
4) 3beta-Hydroxy-4beta,14alpha-dimethyl-9beta,19-cyclo-5alpha-ergost-24(24(1))-en-4alpha-carboxylate <=> Cycloeucalenone. 3beta-Hydroxy-4beta,14alpha-dimethyl-9beta,19-cyclo-5alpha-ergost-24(24(1))-en-4alpha-carboxylate + NAD+ <=> Cycloeucalenone + NADH + CO2 + H+ (R12371, EC 1.1.1.418). Catalysed by plant 3beta-hydroxysteroid-4alpha-carboxylate 3-dehydrogenase: 105113088, 105116056, 105122098.
5) Cycloeucalenone <=> Cycloeucalenol. Reaction R12399. No gene is listed for this step.
6) Cycloeucalenol <=> Obtusifoliol (R03775, EC 5.5.1.9). Catalysed by cycloeucalenol cycloisomerase: CPI1 (105125341).
7) Obtusifoliol <=> 4alpha-Methyl-5alpha-ergosta-8,14,24(28)-trien-3beta-ol. Obtusifoliol + 3 [Reduced NADPH---hemoprotein reductase] + 3 Oxygen <=> 4alpha-Methyl-5alpha-ergosta-8,14,24(28)-trien-3beta-ol + Formate + 3 [Oxidized NADPH---hemoprotein reductase] + 4 H2O (R05731, EC 1.14.14.154). Catalysed by sterol 14alpha-demethylase: 105123105, 105133781.
8) 4alpha-Methyl-5alpha-ergosta-8,14,24(28)-trien-3beta-ol <=> 4alpha-Methylfecosterol. 4alpha-Methyl-5alpha-ergosta-8,14,24(28)-trien-3beta-ol + NADPH + H+ <=> 4alpha-Methylfecosterol + NADP+ (R07483, EC 1.3.1.70). Catalysed by Delta14-sterol reductase: FK (105121788).
9) 4alpha-Methylfecosterol <=> 24-Methylenelophenol (R07484, EC 5.3.3.5). Catalysed by cholestenol Delta-isomerase: 105110856, 105123119.
10) 24-Methylenelophenol <=> 24-Ethylidenelophenol. S-Adenosyl-L-methionine + 24-Methylenelophenol <=> S-Adenosyl-L-homocysteine + 24-Ethylidenelophenol (R05776, EC 2.1.1.143). Catalysed by 24-methylenesterol C-methyltransferase: 105109920, 105132911.
11) 24-Ethylidenelophenol <=> 4alpha-Carboxy-stigmasta-7,24(24(1))-dien-3beta-ol. 24-Ethylidenelophenol + 6 Ferrocytochrome b5 + 3 Oxygen + 6 H+ <=> 4alpha-Carboxy-stigmasta-7,24(24(1))-dien-3beta-ol + 6 Ferricytochrome b5 + 4 H2O (R12379, EC 1.14.18.11). Catalysed by plant 4alpha-monomethylsterol monooxygenase: 105131124, 105133116.
12) 4alpha-Carboxy-stigmasta-7,24(24(1))-dien-3beta-ol <=> Avenastenone. 4alpha-Carboxy-stigmasta-7,24(24(1))-dien-3beta-ol + NAD+ <=> Avenastenone + NADH + CO2 + H+ (R12376, EC 1.1.1.418). Catalysed by plant 3beta-hydroxysteroid-4alpha-carboxylate 3-dehydrogenase: 105113088, 105116056, 105122098.
13) Avenastenone <=> Delta7-Avenasterol. Reaction R12401. No gene is listed for this step.
14) Delta7-Avenasterol <=> 5-Dehydroavenasterol. Delta7-Avenasterol + 2 Ferrocytochrome b5 + Oxygen + 2 H+ <=> 5-Dehydroavenasterol + 2 Ferricytochrome b5 + 2 H2O (R07486, EC 1.14.19.20). Catalysed by Delta7-sterol 5-desaturase: 105123394, 105133013.
15) 5-Dehydroavenasterol <=> Isofucosterol (R07487, EC 1.3.1.21). Catalysed by 7-dehydrocholesterol reductase: 105131675, 105141128.
16) Isofucosterol <=> beta-Sitosterol. Isofucosterol + NADPH + H+ <=> beta-Sitosterol + NADP+ (R07488, EC 1.3.1.-). Catalysed by Delta24-sterol reductase: 105117570, 105119294, 105120424.
17) From the product of step 9: 24-Methylenelophenol <=> 3beta-Hydroxyergosta-7,24(24(1))-dien-4alpha-carboxylate. 24-Methylenelophenol + 6 Ferrocytochrome b5 + 3 Oxygen + 6 H+ <=> 3beta-Hydroxyergosta-7,24(24(1))-dien-4alpha-carboxylate + 6 Ferricytochrome b5 + 4 H2O (R12378, EC 1.14.18.11). Catalysed by plant 4alpha-monomethylsterol monooxygenase: 105131124, 105133116.
18) 3beta-Hydroxyergosta-7,24(24(1))-dien-4alpha-carboxylate <=> Episterone. 3beta-Hydroxyergosta-7,24(24(1))-dien-4alpha-carboxylate + NAD+ <=> Episterone + NADH + CO2 + H+ (R12375, EC 1.1.1.418). Catalysed by plant 3beta-hydroxysteroid-4alpha-carboxylate 3-dehydrogenase: 105113088, 105116056, 105122098.
19) Episterone <=> Episterol. Reaction R12400. No gene is listed for this step.
20) Episterol <=> 5-Dehydroepisterol. Episterol + 2 Ferrocytochrome b5 + Oxygen + 2 H+ <=> 5-Dehydroepisterol + 2 Ferricytochrome b5 + 2 H2O (R07491, EC 1.14.19.20). Catalysed by Delta7-sterol 5-desaturase: 105123394, 105133013.
21) 5-Dehydroepisterol <=> 24-Methylenecholesterol (R07492, EC 1.3.1.21). Catalysed by 7-dehydrocholesterol reductase: 105131675, 105141128.
22) 24-Methylenecholesterol <=> Campesterol. 24-Methylenecholesterol + NADPH + H+ <=> Campesterol + NADP+ (R07493, EC 1.3.1.-). Catalysed by Delta24-sterol reductase: 105117570, 105119294, 105120424.

## Reaction sequence 2 (genes listed for only part of it)
1) (9Z,12Z,15Z)-Octadecatrienoic acid <=> 13(S)-HPOT. (9Z,12Z,15Z)-Octadecatrienoic acid + Oxygen <=> 13(S)-HPOT (R07869, EC 1.13.11.12). Catalysed by lipoxygenase: 105114480, 105129345, 105133430, 105133968, 105134952, 105134953, 105137488, 105137846, 105138627, 105141868.
2) 13(S)-HPOT <=> (9Z,15Z)-(13S)-12,13-Epoxyoctadeca-9,11,15-trienoic acid. 13(S)-HPOT <=> (9Z,15Z)-(13S)-12,13-Epoxyoctadeca-9,11,15-trienoic acid + H2O (R07863, EC 4.2.1.92). Catalysed by hydroperoxide dehydratase: 105120671, 105130311, 105134758, 105134759.
3) (9Z,15Z)-(13S)-12,13-Epoxyoctadeca-9,11,15-trienoic acid <=> (9S,13S,15Z)-12-Oxophyto-10,15-dienoate (R03402, EC 5.3.99.6). Catalysed by allene oxide cyclase: 105110920, 105123352, 105123721.
4) (9S,13S,15Z)-12-Oxophyto-10,15-dienoate <=> (9S,13S,15Z)-12-Oxo-10,11-dihydrophyto-15-enoate. (9S,13S,15Z)-12-Oxo-10,11-dihydrophyto-15-enoate + NADP+ <=> (9S,13S,15Z)-12-Oxophyto-10,15-dienoate + NADPH + H+ (R03401, EC 1.3.1.42). Catalysed by 12-oxophytodienoic acid reductase: 105111688, 105111689, 105114666, OPR3 (105140731).
5) (9S,13S,15Z)-12-Oxo-10,11-dihydrophyto-15-enoate <=> OPC8-CoA. ATP + (9S,13S,15Z)-12-Oxo-10,11-dihydrophyto-15-enoate + CoA <=> AMP + Diphosphate + OPC8-CoA (R07887, EC 6.2.1.-). Catalysed by OPC-8:0 CoA ligase 1: 105120055, 105125535, 105130694, 105132878, 105137269.
6) OPC8-CoA <=> trans-2-Enoyl-OPC8-CoA. OPC8-CoA + FAD <=> trans-2-Enoyl-OPC8-CoA + FADH2 (R07888, EC 1.3.3.6). Catalysed by acyl-CoA oxidase: 105109123, 105109616, 105111166, 105117665, 105117670, 105121926, 105124445, 105130263, ACX1 (105130890), 105134647.
7) trans-2-Enoyl-OPC8-CoA <=> 3-Oxo-OPC8-CoA. 3-Hydroxy-OPC8-CoA <=> trans-2-Enoyl-OPC8-CoA + H2O (R07889, EC 4.2.1.17). Catalysed by enoyl-CoA hydratase/3-hydroxyacyl-CoA dehydrogenase: 105110534, 105115105, AIM1 (105142449). Alternatively: 3-Hydroxy-OPC8-CoA + NAD+ <=> 3-Oxo-OPC8-CoA + NADH + H+ (R07890, EC 1.1.1.211, 1.1.1.35). Catalysed by enoyl-CoA hydratase/3-hydroxyacyl-CoA dehydrogenase: 105110534, 105115105, AIM1.
8) 3-Oxo-OPC8-CoA <=> OPC6-CoA. OPC6-CoA + Acetyl-CoA <=> CoA + 3-Oxo-OPC8-CoA (R07891, EC 2.3.1.16). Catalysed by acetyl-CoA acyltransferase 1: 105109242, 105109243, 105112837, 105122972, 105132579.
9) OPC6-CoA <=> trans-2-Enoyl-OPC6-CoA. OPC6-CoA + FAD <=> trans-2-Enoyl-OPC6-CoA + FADH2 (R07892, EC 1.3.3.6). Catalysed by acyl-CoA oxidase: 105109123, 105109616, 105111166, 105117665, 105117670, 105121926, 105124445, 105130263, ACX1, 105134647.
10) trans-2-Enoyl-OPC6-CoA <=> 3-Oxo-OPC6-CoA. 3-Hydroxy-OPC6-CoA <=> trans-2-Enoyl-OPC6-CoA + H2O (R07893, EC 4.2.1.17). Catalysed by enoyl-CoA hydratase/3-hydroxyacyl-CoA dehydrogenase: 105110534, 105115105, AIM1. Alternatively: 3-Hydroxy-OPC6-CoA + NAD+ <=> 3-Oxo-OPC6-CoA + NADH + H+ (R07894, EC 1.1.1.211, 1.1.1.35). Catalysed by enoyl-CoA hydratase/3-hydroxyacyl-CoA dehydrogenase: 105110534, 105115105, AIM1.
11) 3-Oxo-OPC6-CoA <=> OPC4-CoA. OPC4-CoA + Acetyl-CoA <=> CoA + 3-Oxo-OPC6-CoA (R07895, EC 2.3.1.16). Catalysed by acetyl-CoA acyltransferase 1: 105109242, 105109243, 105112837, 105122972, 105132579.
12) OPC4-CoA <=> trans-2-Enoyl-OPC4-CoA. OPC4-CoA + FAD <=> trans-2-Enoyl-OPC4-CoA + FADH2 (R07896, EC 1.3.3.6). Catalysed by acyl-CoA oxidase: 105109123, 105109616, 105111166, 105117665, 105117670, 105121926, 105124445, 105130263, ACX1, 105134647.
13) trans-2-Enoyl-OPC4-CoA <=> 3-Oxo-OPC4-CoA. 3-Hydroxy-OPC4-CoA <=> trans-2-Enoyl-OPC4-CoA + H2O (R07897, EC 4.2.1.17). Catalysed by enoyl-CoA hydratase/3-hydroxyacyl-CoA dehydrogenase: 105110534, 105115105, AIM1. Alternatively: 3-Hydroxy-OPC4-CoA + NAD+ <=> 3-Oxo-OPC4-CoA + NADH + H+ (R07898, EC 1.1.1.211, 1.1.1.35). Catalysed by enoyl-CoA hydratase/3-hydroxyacyl-CoA dehydrogenase: 105110534, 105115105, AIM1.
14) 3-Oxo-OPC4-CoA <=> (+)-7-Isojasmonic acid CoA. (+)-7-Isojasmonic acid CoA + Acetyl-CoA <=> CoA + 3-Oxo-OPC4-CoA (R07899, EC 2.3.1.16). Catalysed by acetyl-CoA acyltransferase 1: 105109242, 105109243, 105112837, 105122972, 105132579.
15) (+)-7-Isojasmonic acid CoA => (+)-7-Isojasmonic acid. Reaction R07902. No gene is listed for this step.

## Reaction sequence 3 (genes listed for only part of it)
1) L-Phenylalanine <=> trans-Cinnamate. L-Phenylalanine <=> trans-Cinnamate + Ammonia (R00697, EC 4.3.1.24). Catalysed by phenylalanine ammonia-lyase: 105115311, 105130758, 105137114, 105137115, 105142552.
2) trans-Cinnamate <=> 4-Coumarate. trans-Cinnamate + [Reduced NADPH---hemoprotein reductase] + Oxygen <=> 4-Coumarate + [Oxidized NADPH---hemoprotein reductase] + H2O (R02253, EC 1.14.14.91). Catalysed by trans-cinnamate 4-monooxygenase: 105118872, 105120907, C4H (105123239), 105137660.
3) New starting compound: L-Tyrosine <=> 4-Coumarate. Reaction R00737. No gene is listed for this step.
4) 4-Coumarate <=> p-Coumaroyl-CoA. ATP + 4-Coumarate + CoA <=> AMP + Diphosphate + p-Coumaroyl-CoA (R01616, EC 6.2.1.12). Catalysed by 4-coumarate--CoA ligase: ACOS5 (105109211), 105110926, 4CL3 (105113098), 105120323, 105122873, 105123360, 105125357, 105128215, 105132690, 105134368, 105137489, 105139299, 105139450, 105139451, 105139452.
5) p-Coumaroyl-CoA <=> 4-Hydroxycinnamyl aldehyde. 4-Hydroxycinnamyl aldehyde + CoA + NADP+ <=> p-Coumaroyl-CoA + NADPH + H+ (R01615, EC 1.2.1.44). Catalysed by cinnamoyl-CoA reductase: 105119801, 105122930, 105132634, 105132742.
6) 4-Hydroxycinnamyl aldehyde <=> 4-Coumaryl alcohol. 4-Hydroxycinnamyl aldehyde + NADPH + H+ <=> 4-Coumaryl alcohol + NADP+ (R07437, EC 1.1.1.195). Catalysed by cinnamyl-alcohol dehydrogenase: 105108525, 105110879, 105115031, 105122802, 105129887, 105132927, 105136853, 105137298, 105140526; cinnamyl-alcohol dehydrogenase: 105109066, 105111709, 105112109, 105112111, 105112113, 105112114, 105112115, 105117856, 105117857, 105117858, 105120028, 105135894, 105135900, 105135901.
7) From the product of step 4: p-Coumaroyl-CoA <=> 4-Coumaroylshikimate. p-Coumaroyl-CoA + Shikimate <=> CoA + 4-Coumaroylshikimate (R02416, EC 2.3.1.133). Catalysed by shikimate O-hydroxycinnamoyltransferase: 105107802, 105108969, 105113952, 105115892, 105115893, 105118611, 105119631, SHT (105121160), 105121192, 105121198, 105122903, 105129281, 105130714, 105130715, 105130717, 105132658, 105134196, 105134197, 105134310, 105134821, 105137297, 105138032, 105138033.
8) 4-Coumaroylshikimate <=> 5-O-Caffeoylshikimic acid. 4-Coumaroylshikimate + [Reduced NADPH---hemoprotein reductase] + Oxygen <=> 5-O-Caffeoylshikimic acid + [Oxidized NADPH---hemoprotein reductase] + H2O (R06582, EC 1.14.14.96). Catalysed by 5-O-(4-coumaroyl)-D-quinate 3'-monooxygenase: 105136908, 105137345.
9) 5-O-Caffeoylshikimic acid <=> Caffeoyl-CoA. 5-O-Caffeoylshikimic acid + CoA <=> Caffeoyl-CoA + Shikimate (R07433, EC 2.3.1.133). Catalysed by shikimate O-hydroxycinnamoyltransferase: 105107802, 105108969, 105113952, 105115892, 105115893, 105118611, 105119631, SHT, 105121192, 105121198, 105122903, 105129281, 105130714, 105130715, 105130717, 105132658, 105134196, 105134197, 105134310, 105134821, 105137297, 105138032, 105138033.
10) Caffeoyl-CoA <=> Feruloyl-CoA. S-Adenosyl-L-methionine + Caffeoyl-CoA <=> S-Adenosyl-L-homocysteine + Feruloyl-CoA (R01942, EC 2.1.1.104). Catalysed by caffeoyl-CoA O-methyltransferase: 105107779, CCOAOMT1 (105108214), 105114140, 105123829, 105125580.
11) Feruloyl-CoA <=> Coniferyl aldehyde. Coniferyl aldehyde + CoA + NADP+ <=> Feruloyl-CoA + NADPH + H+ (R02193, EC 1.2.1.44). Catalysed by cinnamoyl-CoA reductase: 105119801, 105122930, 105132634, 105132742.
12) Coniferyl aldehyde <=> Coniferyl alcohol. Coniferyl alcohol + NADP+ <=> Coniferyl aldehyde + NADPH + H+ (R02593, EC 1.1.1.195). Catalysed by cinnamyl-alcohol dehydrogenase: 105108525, 105110879, 105115031, 105122802, 105129887, 105132927, 105136853, 105137298, 105140526; cinnamyl-alcohol dehydrogenase: 105109066, 105111709, 105112109, 105112111, 105112113, 105112114, 105112115, 105117856, 105117857, 105117858, 105120028, 105135894, 105135900, 105135901.
13) From the product of step 11: Coniferyl aldehyde <=> 5-Hydroxyconiferaldehyde. Coniferyl aldehyde + NADPH + H+ + Oxygen <=> 5-Hydroxyconiferaldehyde + NADP+ + H2O (R06572, EC 1.14.13.-). Catalysed by ferulate-5-hydroxylase: 105126668, 105128633, 105141794.
14) 5-Hydroxyconiferaldehyde <=> Sinapoyl aldehyde. 5-Hydroxyconiferaldehyde + S-Adenosyl-L-methionine <=> Sinapoyl aldehyde + S-Adenosyl-L-homocysteine (R06576, EC 2.1.1.68). Catalysed by caffeic acid 3-O-methyltransferase / acetylserotonin O-methyltransferase / flavone 3'-O-methyltransferase: 105110074, 105116664, 105126241, 105135039, 105135998, 105136006, 105136824, 105139125.
15) Sinapoyl aldehyde <=> Sinapyl alcohol. Sinapyl alcohol + NADP+ <=> Sinapoyl aldehyde + NADPH + H+ (R03918, EC 1.1.1.195). Catalysed by cinnamyl-alcohol dehydrogenase: 105108525, 105110879, 105115031, 105122802, 105129887, 105132927, 105136853, 105137298, 105140526; cinnamyl-alcohol dehydrogenase: 105109066, 105111709, 105112109, 105112111, 105112113, 105112114, 105112115, 105117856, 105117857, 105117858, 105120028, 105135894, 105135900, 105135901.

## Reaction sequence 4
1) Phytyl diphosphate + Homogentisate <=> 2-Methyl-6-phytylquinol. Phytyl diphosphate + Homogentisate <=> 2-Methyl-6-phytylquinol + Diphosphate + CO2 (R07500, EC 2.5.1.115). Catalysed by homogentisate phytyltransferase / homogentisate geranylgeranyltransferase: 105134140, 105139265.
2) 2-Methyl-6-phytylquinol <=> 2,3-Dimethyl-5-phytylquinol. 2-Methyl-6-phytylquinol + S-Adenosyl-L-methionine <=> 2,3-Dimethyl-5-phytylquinol + S-Adenosyl-L-homocysteine (R07501, EC 2.1.1.295). Catalysed by MPBQ/MSBQ methyltransferase: 105126799, 105127667, 105131376.
3) 2,3-Dimethyl-5-phytylquinol <=> gamma-Tocopherol (R07502, EC 5.5.1.24). Catalysed by tocopherol cyclase: VTE1 (105127155).
4) gamma-Tocopherol <=> alpha-Tocopherol. S-Adenosyl-L-methionine + gamma-Tocopherol <=> S-Adenosyl-L-homocysteine + alpha-Tocopherol (R07236, EC 2.1.1.95). Catalysed by tocopherol O-methyltransferase: G-TMT (105139626).
5) From the product of step 1: 2-Methyl-6-phytylquinol <=> delta-Tocopherol (R07503, EC 5.5.1.24). Catalysed by tocopherol cyclase: VTE1.
6) delta-Tocopherol <=> beta-Tocopherol. delta-Tocopherol + S-Adenosyl-L-methionine <=> beta-Tocopherol + S-Adenosyl-L-homocysteine (R07504, EC 2.1.1.95). Catalysed by tocopherol O-methyltransferase: G-TMT.
7) From the substrate of step 1: Geranylgeranyl diphosphate + Homogentisate <=> 6-Geranylgeranyl-2-methylbenzene-1,4-diol. Geranylgeranyl diphosphate + Homogentisate <=> Diphosphate + 6-Geranylgeranyl-2-methylbenzene-1,4-diol + CO2 (R10708, EC 2.5.1.116). Catalysed by homogentisate phytyltransferase / homogentisate geranylgeranyltransferase: 105134140, 105139265.
8) 6-Geranylgeranyl-2-methylbenzene-1,4-diol <=> 6-Geranylgeranyl-2,3-dimethylbenzene-1,4-diol. S-Adenosyl-L-methionine + 6-Geranylgeranyl-2-methylbenzene-1,4-diol <=> S-Adenosyl-L-homocysteine + 6-Geranylgeranyl-2,3-dimethylbenzene-1,4-diol (R10710, EC 2.1.1.295). Catalysed by MPBQ/MSBQ methyltransferase: 105126799, 105127667, 105131376.
9) 6-Geranylgeranyl-2,3-dimethylbenzene-1,4-diol <=> gamma-Tocotrienol. gamma-Tocotrienol <=> 6-Geranylgeranyl-2,3-dimethylbenzene-1,4-diol (R10624, EC 5.5.1.24). Catalysed by tocopherol cyclase: VTE1.
10) gamma-Tocotrienol <=> alpha-Tocotrienol. S-Adenosyl-L-methionine + gamma-Tocotrienol <=> S-Adenosyl-L-homocysteine + alpha-Tocotrienol (R10491, EC 2.1.1.95). Catalysed by tocopherol O-methyltransferase: G-TMT.
11) From the product of step 7: 6-Geranylgeranyl-2-methylbenzene-1,4-diol <=> delta-Tocotrienol. delta-Tocotrienol <=> 6-Geranylgeranyl-2-methylbenzene-1,4-diol (R10623, EC 5.5.1.24). Catalysed by tocopherol cyclase: VTE1.
12) delta-Tocotrienol <=> beta-Tocotrienol. S-Adenosyl-L-methionine + delta-Tocotrienol <=> S-Adenosyl-L-homocysteine + beta-Tocotrienol (R10492, EC 2.1.1.95). Catalysed by tocopherol O-methyltransferase: G-TMT.

## Reaction sequence 5 (genes listed for only part of it)
1) Geranylgeranyl diphosphate <=> Prephytoene diphosphate. 2 Geranylgeranyl diphosphate <=> Diphosphate + Prephytoene diphosphate (R02065, EC 2.5.1.32). Catalysed by 15-cis-phytoene synthase: 105115482, 105126114, 105126895, 105131475, 105135232, 105142349.
2) Prephytoene diphosphate <=> 15-cis-Phytoene. Prephytoene diphosphate <=> Diphosphate + 15-cis-Phytoene (R04218, EC 2.5.1.32). Catalysed by 15-cis-phytoene synthase: 105115482, 105126114, 105126895, 105131475, 105135232, 105142349.
3) 15-cis-Phytoene <=> 15,9'-dicis-Phytofluene. 15-cis-Phytoene + Plastoquinone <=> 15,9'-dicis-Phytofluene + Plastoquinol (R09653, EC 1.3.5.5). Catalysed by 15-cis-phytoene desaturase: PDS3 (105107692).
4) 15,9'-dicis-Phytofluene <=> 9,15,9'-tricis-zeta-Carotene. 15,9'-dicis-Phytofluene + Plastoquinone <=> 9,15,9'-tricis-zeta-Carotene + Plastoquinol (R09654, EC 1.3.5.5). Catalysed by 15-cis-phytoene desaturase: PDS3.
5) 9,15,9'-tricis-zeta-Carotene <=> 9,9'-dicis-zeta-Carotene (R09655, EC 5.2.1.12). Catalysed by zeta-carotene isomerase: Z-ISO (105107708).
6) 9,9'-dicis-zeta-Carotene <=> 7,9,9'-tricis-Neurosporene. 9,9'-dicis-zeta-Carotene + Quinone <=> 7,9,9'-tricis-Neurosporene + Hydroquinone (R09656, EC 1.3.5.6). Catalysed by zeta-carotene desaturase: 105111905, ZDS (105131258).
7) 7,9,9'-tricis-Neurosporene <=> 7,9,7',9'-tetracis-Lycopene. 7,9,9'-tricis-Neurosporene + Quinone <=> 7,9,7',9'-tetracis-Lycopene + Hydroquinone (R09658, EC 1.3.5.6). Catalysed by zeta-carotene desaturase: 105111905, ZDS.
8) 7,9,7',9'-tetracis-Lycopene <=> Lycopene (R07512, EC 5.2.1.13). Catalysed by prolycopene isomerase: 105141575.
9) From the product of step 2: 15-cis-Phytoene <=> all-trans-Phytofluene. Reaction R09692. No gene is listed for this step.
10) all-trans-Phytofluene <=> all-trans-zeta-Carotene. all-trans-Phytofluene + Acceptor <=> all-trans-zeta-Carotene + Reduced acceptor (R04787, EC 1.3.5.5). Catalysed by 15-cis-phytoene desaturase: PDS3.
11) all-trans-zeta-Carotene <=> all-trans-Neurosporene. all-trans-zeta-Carotene + Reduced acceptor + Oxygen <=> all-trans-Neurosporene + 2 H2O + Acceptor (R04798, EC 1.3.5.6). Catalysed by zeta-carotene desaturase: 105111905, ZDS.
12) all-trans-Neurosporene <=> Lycopene. all-trans-Neurosporene + Reduced acceptor + Oxygen <=> Lycopene + Acceptor + 2 H2O (R04800, EC 1.3.5.6). Catalysed by zeta-carotene desaturase: 105111905, ZDS.

## Reaction sequence 6
1) D-Ribulose 1,5-bisphosphate <=> 2-Phosphoglycolate + 3-Phospho-D-glycerate. D-Ribulose 1,5-bisphosphate + Oxygen <=> 3-Phospho-D-glycerate + 2-Phosphoglycolate (R03140, EC 4.1.1.39). Catalysed by ribulose-bisphosphate carboxylase large chain: 105121653, rbcL (20160452); ribulose-bisphosphate carboxylase small chain: 105119284, 105123372, 105132993, 105139274.
2) 2-Phosphoglycolate <=> Glycolate. 2-Phosphoglycolate + H2O <=> Glycolate + Orthophosphate (R01334, EC 3.1.3.18). Catalysed by phosphoglycolate phosphatase: 105113405, 105118618, 105119070, 105136471.
3) Glycolate + Oxygen <=> Glyoxylate + Hydrogen peroxide (R00475, EC 1.1.3.15). Catalysed by (S)-2-hydroxy-acid oxidase: 105113810, 105129258, 105133246, 105133982, 105133984.
4) Hydrogen peroxide <=> Oxygen. 2 Hydrogen peroxide <=> Oxygen + 2 H2O (R00009, EC 1.11.1.6). Catalysed by catalase: 105124027, 105124110, 105132848, 105137240.
5) From the product of step 3: Glyoxylate + L-Glutamate <=> 2-Oxoglutarate + Glycine. Glycine + 2-Oxoglutarate <=> Glyoxylate + L-Glutamate (R00372, EC 2.6.1.4, 2.6.1.44). Catalysed by alanine-glyoxylate transaminase / (R)-3-amino-2-methylpropionate-pyruvate transaminase: 105110289, PYD4 (105121878), AGT2 (105126463); alanine-glyoxylate transaminase / serine-glyoxylate transaminase / serine-pyruvate transaminase: 105131035, 105139148; glutamate--glyoxylate aminotransferase: 105118417, 105132439.
Alternative to step 5: Glyoxylate => Glycine. L-Alanine + Glyoxylate <=> Pyruvate + Glycine (R00369, EC 2.6.1.44). Catalysed by alanine-glyoxylate transaminase / (R)-3-amino-2-methylpropionate-pyruvate transaminase: 105110289, PYD4, AGT2; alanine-glyoxylate transaminase / serine-glyoxylate transaminase / serine-pyruvate transaminase: 105131035, 105139148; glutamate--glyoxylate aminotransferase: 105118417, 105132439.
6) Glycine <=> L-Serine. 5,10-Methylenetetrahydrofolate + Glycine + H2O <=> Tetrahydrofolate + L-Serine (R00945, EC 2.1.2.1). Catalysed by glycine hydroxymethyltransferase: SHM4 (105110322), 105112338, 105117000, 105119214, 105120472, SHM3 (105122227), 105127876, 105131695, 105141146.
7) L-Serine + Glyoxylate <=> Hydroxypyruvate + Glycine (R00588, EC 2.6.1.45). Catalysed by alanine-glyoxylate transaminase / serine-glyoxylate transaminase / serine-pyruvate transaminase: 105131035, 105139148.
8) Hydroxypyruvate <=> D-Glycerate. D-Glycerate + NAD+ <=> Hydroxypyruvate + NADH + H+ (R01388, EC 1.1.1.29, 1.1.1.81). Catalysed by glycerate dehydrogenase: HPR (105141210); glyoxylate/hydroxypyruvate reductase: 105109171, 105109172, 105128969, 105132820, 105132839. Alternatively: D-Glycerate + NADP+ <=> Hydroxypyruvate + NADPH + H+ (R01392, EC 1.1.1.79, 1.1.1.81). Catalysed by glyoxylate/hydroxypyruvate reductase: 105109171, 105109172, 105128969, 105132820, 105132839; glyoxylate/succinic semialdehyde reductase: 105113646, 105117235, 105118516, 105118957.
9) D-Glycerate <=> 3-Phospho-D-glycerate. ATP + D-Glycerate <=> ADP + 3-Phospho-D-glycerate (R01514, EC 2.7.1.31). Catalysed by D-glycerate 3-kinase: 105136381, 105140280.
10) From the product of step 7: Glycine <=> Ammonia. Glycine + Tetrahydrofolate + NAD+ <=> 5,10-Methylenetetrahydrofolate + Ammonia + CO2 + NADH + H+ (R01221, EC 1.4.1.27). Catalysed by glycine cleavage system P protein (glycine dehydrogenase): 105122199; dihydrolipoyl dehydrogenase: 105114975, 105115793, 105118992, 105122055, LPD1 (105122725); glycine cleavage system T protein (aminomethyltransferase): 105113521, 105141433; glycine cleavage system H protein: 105107824, 105108666, 105121593, 105128310, 105129513.

## Reaction sequence 7
1) Pyruvate <=> (S)-2-Acetolactate. (S)-2-Acetolactate + CO2 <=> 2 Pyruvate (R00226, EC 2.2.1.6). Catalysed by acetolactate synthase I/II/III large subunit: 105125305, 105139417; acetolactate synthase I/III small subunit: 105111574, 105115049, 105118431, 105141928.
2) (S)-2-Acetolactate <=> 3-Hydroxy-3-methyl-2-oxobutanoic acid (R05071, EC 1.1.1.86). Catalysed by ketol-acid reductoisomerase: 105109507, 105109508, 105128032, 105138867.
3) 3-Hydroxy-3-methyl-2-oxobutanoic acid <=> (R)-2,3-Dihydroxy-3-methylbutanoate. (R)-2,3-Dihydroxy-3-methylbutanoate + NADP+ <=> 3-Hydroxy-3-methyl-2-oxobutanoic acid + NADPH + H+ (R04440, EC 1.1.1.86). Catalysed by ketol-acid reductoisomerase: 105109507, 105109508, 105128032, 105138867.
Alternative to steps 2-3: (S)-2-Acetolactate => (R)-2,3-Dihydroxy-3-methylbutanoate. (R)-2,3-Dihydroxy-3-methylbutanoate + NADP+ <=> (S)-2-Acetolactate + NADPH + H+ (R04439, EC 1.1.1.86). Catalysed by ketol-acid reductoisomerase: 105109507, 105109508, 105128032, 105138867.
4) (R)-2,3-Dihydroxy-3-methylbutanoate <=> 3-Methyl-2-oxobutanoic acid. (R)-2,3-Dihydroxy-3-methylbutanoate <=> 3-Methyl-2-oxobutanoic acid + H2O (R04441, EC 4.2.1.9). Catalysed by dihydroxy-acid dehydratase: 105122970, 105132581.
5) 3-Methyl-2-oxobutanoic acid <=> L-Valine. L-Valine + 2-Oxoglutarate <=> 3-Methyl-2-oxobutanoic acid + L-Glutamate (R01214, EC 2.6.1.42). Catalysed by branched-chain amino acid aminotransferase: 105109576, 105109590, 105120515, BCAT3 (105130491).
6) New starting compound: 2-Oxobutanoate <=> (S)-2-Aceto-2-hydroxybutanoate. Pyruvate + 2-Oxobutanoate <=> (S)-2-Aceto-2-hydroxybutanoate + CO2 (R08648, EC 2.2.1.6). Catalysed by acetolactate synthase I/II/III large subunit: 105125305, 105139417; acetolactate synthase I/III small subunit: 105111574, 105115049, 105118431, 105141928.
7) (S)-2-Aceto-2-hydroxybutanoate <=> (R)-3-Hydroxy-3-methyl-2-oxopentanoate (R05069, EC 1.1.1.86). Catalysed by ketol-acid reductoisomerase: 105109507, 105109508, 105128032, 105138867.
8) (R)-3-Hydroxy-3-methyl-2-oxopentanoate <=> (R)-2,3-Dihydroxy-3-methylpentanoate. (R)-2,3-Dihydroxy-3-methylpentanoate + NADP+ <=> (R)-3-Hydroxy-3-methyl-2-oxopentanoate + NADPH + H+ (R05068, EC 1.1.1.86). Catalysed by ketol-acid reductoisomerase: 105109507, 105109508, 105128032, 105138867.
9) (R)-2,3-Dihydroxy-3-methylpentanoate <=> (S)-3-Methyl-2-oxopentanoic acid. (R)-2,3-Dihydroxy-3-methylpentanoate <=> (S)-3-Methyl-2-oxopentanoic acid + H2O (R05070, EC 4.2.1.9). Catalysed by dihydroxy-acid dehydratase: 105122970, 105132581.
10) (S)-3-Methyl-2-oxopentanoic acid <=> L-Isoleucine. L-Isoleucine + 2-Oxoglutarate <=> (S)-3-Methyl-2-oxopentanoic acid + L-Glutamate (R02199, EC 2.6.1.42). Catalysed by branched-chain amino acid aminotransferase: 105109576, 105109590, 105120515, BCAT3.

## Reaction sequence 8
1) 5-Phospho-alpha-D-ribose 1-diphosphate <=> 1-(5-Phospho-D-ribosyl)-ATP. 1-(5-Phospho-D-ribosyl)-ATP + Diphosphate <=> ATP + 5-Phospho-alpha-D-ribose 1-diphosphate (R01071, EC 2.4.2.17). Catalysed by ATP phosphoribosyltransferase: 105108693, 105115467, 105120130, 105128383.
2) 1-(5-Phospho-D-ribosyl)-ATP <=> Phosphoribosyl-AMP. 1-(5-Phospho-D-ribosyl)-ATP + H2O <=> Phosphoribosyl-AMP + Diphosphate (R04035, EC 3.6.1.31). Catalysed by phosphoribosyl-AMP cyclohydrolase / phosphoribosyl-ATP pyrophosphohydrolase: AT-IE (105111757).
3) Phosphoribosyl-AMP <=> 5-(5-Phospho-D-ribosylaminoformimino)-1-(5-phosphoribosyl)-imidazole-4-carboxamide. Phosphoribosyl-AMP + H2O <=> 5-(5-Phospho-D-ribosylaminoformimino)-1-(5-phosphoribosyl)-imidazole-4-carboxamide (R04037, EC 3.5.4.19). Catalysed by phosphoribosyl-AMP cyclohydrolase / phosphoribosyl-ATP pyrophosphohydrolase: AT-IE.
4) 5-(5-Phospho-D-ribosylaminoformimino)-1-(5-phosphoribosyl)-imidazole-4-carboxamide <=> N-(5'-Phospho-D-1'-ribulosylformimino)-5-amino-1-(5''-phospho-D-ribosyl)-4-imidazolecarboxamide (R04640, EC 5.3.1.16). Catalysed by phosphoribosylformimino-5-aminoimidazole carboxamide ribotide isomerase: 105109702.
5) N-(5'-Phospho-D-1'-ribulosylformimino)-5-amino-1-(5''-phospho-D-ribosyl)-4-imidazolecarboxamide <=> D-erythro-1-(Imidazol-4-yl)glycerol 3-phosphate. N-(5'-Phospho-D-1'-ribulosylformimino)-5-amino-1-(5''-phospho-D-ribosyl)-4-imidazolecarboxamide + L-Glutamine <=> D-erythro-1-(Imidazol-4-yl)glycerol 3-phosphate + 1-(5'-Phosphoribosyl)-5-amino-4-imidazolecarboxamide + L-Glutamate (R04558, EC 4.3.2.10). Catalysed by imidazole glycerol-phosphate synthase: 105126305, 105141760.
6) D-erythro-1-(Imidazol-4-yl)glycerol 3-phosphate <=> 3-(Imidazol-4-yl)-2-oxopropyl phosphate. D-erythro-1-(Imidazol-4-yl)glycerol 3-phosphate <=> 3-(Imidazol-4-yl)-2-oxopropyl phosphate + H2O (R03457, EC 4.2.1.19). Catalysed by imidazoleglycerol-phosphate dehydratase: 105123570.
7) 3-(Imidazol-4-yl)-2-oxopropyl phosphate <=> L-Histidinol phosphate. L-Histidinol phosphate + 2-Oxoglutarate <=> 3-(Imidazol-4-yl)-2-oxopropyl phosphate + L-Glutamate (R03243, EC 2.6.1.9). Catalysed by histidinol-phosphate aminotransferase: 105135120.
8) L-Histidinol phosphate <=> L-Histidinol. L-Histidinol phosphate + H2O <=> L-Histidinol + Orthophosphate (R03013, EC 3.1.3.15). Catalysed by inositol-phosphate phosphatase / L-galactose 1-phosphate phosphatase / histidinol-phosphatase: 105120157, IMPL2 (105142070).
9) L-Histidinol <=> L-Histidinal. L-Histidinol + NAD+ <=> L-Histidinal + NADH + H+ (R03012, EC 1.1.1.23). Catalysed by histidinol dehydrogenase: 105134869, 105136235.
10) L-Histidinal <=> L-Histidine. L-Histidinal + H2O + NAD+ <=> L-Histidine + NADH + H+ (R01163, EC 1.1.1.23). Catalysed by histidinol dehydrogenase: 105134869, 105136235.

## Reaction sequence 9
1) L-Glutamate <=> L-Glutamyl-tRNA(Glu). tRNA(Glu) + L-Glutamate + ATP <=> L-Glutamyl-tRNA(Glu) + Diphosphate + AMP (R05578, EC 6.1.1.17). Catalysed by glutamyl-tRNA synthetase: ERS (105108293), 105135759.
2) L-Glutamyl-tRNA(Glu) <=> (S)-4-Amino-5-oxopentanoate. L-Glutamyl-tRNA(Glu) + NADPH + H+ <=> (S)-4-Amino-5-oxopentanoate + tRNA(Glu) + NADP+ (R04109, EC 1.2.1.70). Catalysed by glutamyl-tRNA reductase: 105109767, 105120460, 105129744.
3) (S)-4-Amino-5-oxopentanoate <=> 5-Aminolevulinate. 5-Aminolevulinate <=> (S)-4-Amino-5-oxopentanoate (R02272, EC 5.4.3.8). Catalysed by glutamate-1-semialdehyde 2,1-aminomutase: 105118989, 105125270.
4) 5-Aminolevulinate <=> Porphobilinogen. 2 5-Aminolevulinate <=> Porphobilinogen + 2 H2O (R00036, EC 4.2.1.24). Catalysed by porphobilinogen synthase: 105127788.
5) Porphobilinogen <=> Hydroxymethylbilane. 4 Porphobilinogen + H2O <=> Hydroxymethylbilane + 4 Ammonia (R00084, EC 2.5.1.61). Catalysed by hydroxymethylbilane synthase: 105112693, 105123942.
6) Hydroxymethylbilane <=> Uroporphyrinogen III. Hydroxymethylbilane <=> Uroporphyrinogen III + H2O (R03165, EC 4.2.1.75). Catalysed by uroporphyrinogen-III synthase: HEMD (105129919).
7) Uroporphyrinogen III <=> Coproporphyrinogen III. Uroporphyrinogen III <=> Coproporphyrinogen III + 4 CO2 (R03197, EC 4.1.1.37). Catalysed by uroporphyrinogen decarboxylase: HEME2 (105116585), 105117340, HEME1 (105139369).
8) Coproporphyrinogen III <=> Protoporphyrinogen IX. Coproporphyrinogen III + Oxygen <=> Protoporphyrinogen IX + 2 CO2 + 2 H2O (R03220, EC 1.3.3.3). Catalysed by coproporphyrinogen III oxidase: 105108175.
9) Protoporphyrinogen IX <=> Protoporphyrin. Protoporphyrinogen IX + 3 Oxygen <=> Protoporphyrin + 3 Hydrogen peroxide (R03222, EC 1.3.3.4). Catalysed by protoporphyrinogen/coproporphyrinogen III oxidase: HEMG2 (105112770), 105126187.

Name of this pathway: Biosynthesis of secondary metabolites - Populus euphratica (Euphrates poplar)
KEGG pathway peu01110
Class: Pathway map
